Cardiolipin Biosynthesis CL(16:1(9Z)/22:6(4Z,7Z,10Z,13Z,16Z,19Z)/20:2(11Z,14Z)/22:6(4Z,7Z,10Z,13Z,16Z,19Z)) (SMP0211761)

Organism: Homo sapiens
Category: Metabolite Pathway / Metabolic

Summary:
Cardiolipin (CL) is an important component of the inner mitochondrial membrane where it constitutes about 20% of the total lipid composition. It is essential for the optimal function of numerous enzymes that are involved in mitochondrial energy metabolism (Wikipedia). Cardiolipin biosynthesis occurs mainly in the mitochondria, but there also exists an alternative synthesis route for CDP-diacylglycerol that takes place in the endoplasmic reticulum. This second route may supplement this pathway. All membrane-localized enzymes are coloured dark green in the image. First, dihydroxyacetone phosphate (or glycerone phosphate) from glycolysis is used by the cytosolic enzyme glycerol-3-phosphate dehydrogenase [NAD(+)] to synthesize sn-glycerol 3-phosphate. Second, the mitochondrial outer membrane enzyme glycerol-3-phosphate acyltransferase esterifies an acyl-group to the sn-1 position of sn-glycerol 3-phosphate to form 1-acyl-sn-glycerol 3-phosphate (lysophosphatidic acid or LPA). Third, the enzyme 1-acyl-sn-glycerol-3-phosphate acyltransferase converts LPA into phosphatidic acid (PA or 1,2-diacyl-sn-glycerol 3-phosphate) by esterifying an acyl-group to the sn-2 position of the glycerol backbone. PA is then transferred to the inner mitochondrial membrane to continue cardiolipin synthesis. Fourth, magnesium-dependent phosphatidate cytidylyltransferase catalyzes the conversion of PA into CDP-diacylglycerol. Fifth, CDP-diacylglycerol--glycerol-3-phosphate 3-phosphatidyltransferase synthesizes phosphatidylglycerophosphate (PGP). Sixth, phosphatidylglycerophosphatase and protein-tyrosine phosphatase dephosphorylates PGP to form phosphatidylglycerol (PG). Last, cardiolipin synthase catalyzes the synthesis of cardiolipin by transferring a phosphatidyl group from a second CDP-diacylglycerol to PG. It requires a divalent metal cation cofactor.

Reactions among these elements:
1. Dihydroxyacetone phosphate + NADH => Glycerol 3-phosphate + NAD; catalyst: Glycerol-3-phosphate dehydrogenase [NAD(+)], cytoplasmic (GPD1)
2. LysoPA(16:1(9Z)/0:0) + Docosahexaenoyl-CoA => PA(16:1(9Z)/22:6(4Z,7Z,10Z,13Z,16Z,19Z)) + Coenzyme A; catalyst: 1-Acyl-sn-glycerol-3-phosphate acyltransferase epsilon (AGPAT5)
3. Cytidine triphosphate + PA(16:1(9Z)/22:6(4Z,7Z,10Z,13Z,16Z,19Z)) => Pyrophosphate + CDP-DG(16:1(9Z)/22:6(4Z,7Z,10Z,13Z,16Z,19Z)); catalyst: Phosphatidate cytidylyltransferase 2 (CDS2)
4. CDP-DG(16:1(9Z)/22:6(4Z,7Z,10Z,13Z,16Z,19Z)) + Glycerol 3-phosphate => PGP(16:1(9Z)/22:6(4Z,7Z,10Z,13Z,16Z,19Z)) + Cytidine monophosphate; catalyst: CDP-diacylglycerol--glycerol-3-phosphate 3-phosphatidyltransferase, mitochondrial (PGS1)

Proteins:
Glycerol-3-phosphate dehydrogenase [NAD(+)], cytoplasmic (GPD1, P21695); 1-Acyl-sn-glycerol-3-phosphate acyltransferase epsilon (AGPAT5, Q9NUQ2); Phosphatidate cytidylyltransferase 2 (CDS2, O95674); CDP-diacylglycerol--glycerol-3-phosphate 3-phosphatidyltransferase, mitochondrial (PGS1, Q32NB8); Phosphatidylglycerophosphatase and protein-tyrosine phosphatase 1 (PTPMT1, Q8WUK0); Cardiolipin synthase (CRLS1, Q9UJA2); Glycerol-3-phosphate acyltransferase

Genes in the diagram:
GPAM

Metabolites:
CDP-DG(16:1(9Z)/22:6(4Z,7Z,10Z,13Z,16Z,19Z)); Coenzyme A; Cytidine monophosphate; Cytidine triphosphate; Dihydroxyacetone phosphate; Docosahexaenoyl-CoA; Glycerol 3-phosphate; Hydrogen Ion; LysoPA(16:1(9Z)/0:0); NAD; NADH; PA(16:1(9Z)/22:6(4Z,7Z,10Z,13Z,16Z,19Z)); PG(16:0/16:0); PGP(16:1(9Z)/22:6(4Z,7Z,10Z,13Z,16Z,19Z)); Phosphate; Pyrophosphate; Water

References:
PMID 16678169, PMID 21173190, PMID 22409430, PMID 18238778, PMID 24549054, PMID 7772607, PMID 14702039, PMID 17974005